Fatty acid biosynthesis in Thermovirga lienii (strain ATCC BAA-1197 / DSM 17291 / Cas60314)
Subsystem of Path2Models BMID000000141009, a genome-scale metabolic model of Thermovirga lienii (strain ATCC BAA-1197 / DSM 17291 / Cas60314). It holds 43 reactions and 7 genes.
The model assigns no subsystems; reactions are grouped by the KEGG pathway of their KEGG reaction, so a group may be only a fragment of its pathway. Arrows are two-way because the pipeline did not curate directions.

reaction | equation | compartment | EC | gene rule | PMID
MNXR1835_i: Hexadecanoyl-[acyl-carrier protein]:malonyl-CoA C-acyltransferase(decarboxylating, oxoacyl- and enoyl-reducing) | H(+) + NADH(2-) + trans-Hexadec-2-enoyl-[acp] <-> NAD(+) + palmitoyl-[acyl-carrier protein] | intracellular | 1.3.1.9, 2.3.1.86 | Tlie_1103 | -
MNXR36453_i: R07762 | CO(2) + 3-Oxostearoyl-[acp] + holo-[acyl-carrier protein] <-> carboxyacetyl-[acyl-carrier protein] + palmitoyl-[acyl-carrier protein] | intracellular | 2.3.1.179, 2.3.1.199, 2.3.1.41 | Tlie_1099 | -
MNXR1836_i: Hexadecanoyl-[acyl-carrier protein:malonyl-CoA C-acyltransferase(decarboxylating, oxoacyl- and enoyl-reducing and thioester-hydrolysing) | H(+) + trans-Hexadec-2-enoyl-[acp] + NADPH <-> NADP(+) + palmitoyl-[acyl-carrier protein] | intracellular | 1.3.1.10, 2.3.1.85 | Tlie_1103 | -
MNXR192_i: R07763 | H(+) + 3-Oxostearoyl-[acp] + NADPH <-> 3-Hydroxyoctadecanoyl-[acp] + NADP(+) | intracellular | 1.1.1.100 | Tlie_1101 | -
MNXR148_i: R07764 | H2O + (2E)-Octadecenoyl-[acp] <-> 3-Hydroxyoctadecanoyl-[acp] | intracellular | 4.2.1.134 | Tlie_0549 | -
MNXR190_i: (3R)-3-Hydroxypalmitoyl-[acyl-carrier-protein]:NADP+ oxidoreductase | H(+) + 3-oxopalmitoyl-[acyl-carrier protein] + NADPH <-> (3R)-3-Hydroxypalmitoyl-[acyl-carrier protein] + NADP(+) | intracellular | 1.1.1.100, 2.3.1.85, 2.3.1.86 | Tlie_1101 | -
MNXR146_i: (3R)-3-Hydroxypalmitoyl-[acyl-carrier-protein] hydro-lyase | H2O + trans-Hexadec-2-enoyl-[acp] <-> (3R)-3-Hydroxypalmitoyl-[acyl-carrier protein] | intracellular | 2.3.1.85, 2.3.1.86, 4.2.1.59, 4.2.1.61 | Tlie_0549 | -
MNXR188_i: (3R)-3-Hydroxytetradecanoyl-[acyl-carrier-protein]:NADP+ oxidoreductase | H(+) + 3-Oxotetradecanoyl-[acp] + NADPH <-> (3R)-3-Hydroxytetradecanoyl-[acyl-carrier protein] + NADP(+) | intracellular | 1.1.1.100, 2.3.1.85, 2.3.1.86 | Tlie_1101 | -
MNXR144_i: (3R)-3-Hydroxypalmitoyl-[acyl-carrier-protein] hydro-lyase | H2O + trans-Tetradec-2-enoyl-[acp] <-> (3R)-3-Hydroxytetradecanoyl-[acyl-carrier protein] | intracellular | 2.3.1.85, 2.3.1.86, 4.2.1.59, 4.2.1.61 | Tlie_0549 | -
MNXR186_i: (3R)-3-Hydroxydodecanoyl-[acyl-carrier-protein]:NADP+ oxidoreductase | H(+) + 3-Oxododecanoyl-[acp] + NADPH <-> (R)-3-Hydroxydodecanoyl-[acp] + NADP(+) | intracellular | 1.1.1.100, 2.3.1.85, 2.3.1.86 | Tlie_1101 | -
MNXR142_i: (3R)-3-Hydroxybutanoyl-[acyl-carrier-protein] hydro-lyase | H2O + trans-Dodec-2-enoyl-[acp] <-> (R)-3-Hydroxydodecanoyl-[acp] | intracellular | 2.3.1.85, 2.3.1.86, 4.2.1.58, 4.2.1.59, 4.2.1.60, 4.2.1.61 | Tlie_0549 | -
MNXR185_i: (3R)-3-Hydroxydecanoyl-[acyl-carrier-protein]:NADP+ oxidoreductase | H(+) + 3-Oxodecanoyl-[acp] + NADPH <-> (3R)-3-Hydroxydecanoyl-[acyl-carrier protein] + NADP(+) | intracellular | 1.1.1.100, 2.3.1.85, 2.3.1.86 | Tlie_1101 | -
MNXR141_i: (3R)-3-Hydroxybutanoyl-[acyl-carrier-protein] hydro-lyase | H2O + trans-Dec-2-enoyl-[acp] <-> (3R)-3-Hydroxydecanoyl-[acyl-carrier protein] | intracellular | 2.3.1.85, 2.3.1.86, 4.2.1.58, 4.2.1.59, 4.2.1.60, 4.2.1.61 | Tlie_0549 | -
MNXR196_i: (3R)-3-Hydroxyoctanoyl-[acyl-carrier-protein]:NADP+ oxidoreductase | H(+) + 3-Oxooctanoyl-[acp] + NADPH <-> (3R)-3-Hydroxyoctanoyl-[acyl-carrier protein] + NADP(+) | intracellular | 1.1.1.100, 2.3.1.85, 2.3.1.86 | Tlie_1101 | -
MNXR152_i: (3R)-3-Hydroxybutanoyl-[acyl-carrier-protein] hydro-lyase | H2O + trans-Oct-2-enoyl-[acp] <-> (3R)-3-Hydroxyoctanoyl-[acyl-carrier protein] | intracellular | 2.3.1.85, 2.3.1.86, 4.2.1.58, 4.2.1.59, 4.2.1.61 | Tlie_0549 | -
MNXR195_i: (3R)-3-Hydroxyhexanoyl-[acyl-carrier-protein]:NADP+ oxidoreductase | H(+) + 3-Oxohexanoyl-[acp] + NADPH <-> (R)-3-Hydroxyhexanoyl-[acp] + NADP(+) | intracellular | 1.1.1.100, 2.3.1.85, 2.3.1.86 | Tlie_1101 | -
MNXR151_i: (3R)-3-Hydroxybutanoyl-[acyl-carrier-protein] hydro-lyase | H2O + trans-Hex-2-enoyl-[acp] <-> (R)-3-Hydroxyhexanoyl-[acp] | intracellular | 2.3.1.85, 2.3.1.86, 4.2.1.58, 4.2.1.59 | Tlie_0549 | -
MNXR15709_i: (3R)-3-Hydroxybutanoyl-[acyl-carrier protein]:NADP+ oxidoreductase | H(+) + acetoacetyl-[acyl-carrier protein] + NADPH <-> NADP(+) + (3R)-3-Hydroxybutanoyl-[acyl-carrier protein] | intracellular | 1.1.1.100, 2.3.1.85, 2.3.1.86 | Tlie_1101 | -
MNXR7646_i: (3R)-3-Hydroxybutanoyl-[acyl-carrier-protein] hydro-lyase | H2O + But-2-enoyl-[acyl-carrier protein] <-> (3R)-3-Hydroxybutanoyl-[acyl-carrier protein] | intracellular | 4.2.1.58, 4.2.1.59 | Tlie_0549 | -
MNXR1832_i: Tetradecanoyl-[acyl-carrier protein]:malonyl-CoA C-acyltransferase(decarboxylating, oxoacyl- and enoyl-reducing and thioester-hydrolysing) | H(+) + trans-Tetradec-2-enoyl-[acp] + NADPH <-> NADP(+) + myristoyl-[acyl-carrier protein] | intracellular | 1.3.1.10, 2.3.1.85 | Tlie_1103 | -
MNXR1831_i: Tetradecanoyl-[acyl-carrier protein]:malonyl-CoA C-acyltransferase(decarboxylating, oxoacyl- and enoyl-reducing) | H(+) + NADH(2-) + trans-Tetradec-2-enoyl-[acp] <-> myristoyl-[acyl-carrier protein] + NAD(+) | intracellular | 1.3.1.9, 2.3.1.86 | Tlie_1103 | -
MNXR36129_i: Tetradecanoyl-[acyl-carrier protein]:malonyl-[acyl-carrier-protein] C-acyltransferase (decarboxylating) | CO(2) + 3-oxopalmitoyl-[acyl-carrier protein] + holo-[acyl-carrier protein] <-> carboxyacetyl-[acyl-carrier protein] + myristoyl-[acyl-carrier protein] | intracellular | 2.3.1.179, 2.3.1.180, 2.3.1.41, 2.3.1.85, 2.3.1.86 | Tlie_1099 | -
MNXR36022_i: Acyl-[acyl-carrier-protein]:malonyl-[acyl-carrier-protein] C-acyltransferase (decarboxylating) | acetyl-[acyl-carrier protein] + carboxyacetyl-[acyl-carrier protein] <-> acetoacetyl-[acyl-carrier protein] + CO(2) + holo-[acyl-carrier protein] | intracellular | 2.3.1.179, 2.3.1.180, 2.3.1.41, 2.3.1.85, 2.3.1.86 | Tlie_1104 or Tlie_1099 | -
MNXR35617_i: acetyl-CoA:[acyl-carrier-protein] S-acetyltransferase | CoA + acetyl-[acyl-carrier protein] <-> acetyl-CoA(4-) + holo-[acyl-carrier protein] | intracellular | 2.3.1.179, 2.3.1.180, 2.3.1.38, 2.3.1.41, 2.3.1.85, 2.3.1.86 | Tlie_1104 | -
MNXR54913_i: dodecanoyl-[acyl-carrier-protein]:malonyl-[acyl-carrier-protein] C-acyltransferase (decarboxylating) | CO(2) + 3-Oxotetradecanoyl-[acp] + holo-[acyl-carrier protein] <-> carboxyacetyl-[acyl-carrier protein] + a dodecanoyl-[acp] | intracellular | 2.3.1.179, 2.3.1.180, 2.3.1.41, 2.3.1.85, 2.3.1.86 | Tlie_1099 | -
MNXR55308_i: Dodecanoyl-[acyl-carrier protein]:malonyl-CoA C-acyltransferase(decarboxylating, oxoacyl- and enoyl-reducing) | H(+) + NADH(2-) + trans-Dodec-2-enoyl-[acp] <-> a dodecanoyl-[acp] + NAD(+) | intracellular | 1.3.1.9, 2.3.1.86 | Tlie_1103 | -
MNXR55309_i: Dodecanoyl-[acyl-carrier protein]: malonyl-CoA C-acyltransferase(decarboxylating, oxoacyl- and enoyl-reducing and thioester-hydrolysing) | H(+) + trans-Dodec-2-enoyl-[acp] + NADPH <-> NADP(+) + a dodecanoyl-[acp] | intracellular | 1.3.1.10, 2.3.1.85 | Tlie_1103 | -
MNXR36855_i: Dodecanoyl-[acyl-carrier-protein] hydrolase | H2O + a dodecanoyl-[acp] <-> H(+) + laurate + holo-[acyl-carrier protein] | intracellular | 3.1.2.14, 3.1.2.21 | - | -
MNXR36128_i: Decanoyl-[acyl-carrier protein]:malonyl-[acyl-carrier-protein] C-acyltransferase (decarboxylating) | CO(2) + 3-Oxododecanoyl-[acp] + holo-[acyl-carrier protein] <-> decanoyl-[acyl-carrier protein] + carboxyacetyl-[acyl-carrier protein] | intracellular | 2.3.1.179, 2.3.1.180, 2.3.1.41, 2.3.1.85, 2.3.1.86 | Tlie_1099 | -
MNXR1825_i: Decanoyl-[acyl-carrier protein]:malonyl-CoA C-acyltransferase(decarboxylating, oxoacyl- and enoyl-reducing) | H(+) + NADH(2-) + trans-Dec-2-enoyl-[acp] <-> decanoyl-[acyl-carrier protein] + NAD(+) | intracellular | 1.3.1.9, 2.3.1.86 | Tlie_1103 | -
MNXR1826_i: Decanoyl-[acyl-carrier protein]:malonyl-CoA C-acyltransferase(decarboxylating, oxoacyl- and enoyl-reducing and thioester-hydrolysing) | H(+) + trans-Dec-2-enoyl-[acp] + NADPH <-> decanoyl-[acyl-carrier protein] + NADP(+) | intracellular | 1.3.1.10, 2.3.1.85 | Tlie_1103 | -
MNXR1848_i: Octanoyl-[acyl-carrier protein]:malonyl-CoA C-acyltransferase(decarboxylating, oxoacyl- and enoyl-reducing and thioester-hydrolysing) | H(+) + trans-Oct-2-enoyl-[acp] + NADPH <-> NADP(+) + octanoyl-[acyl-carrier protein] | intracellular | 1.3.1.10, 2.3.1.85 | Tlie_1103 | -
MNXR1846_i: Hexanoyl-[acyl-carrier protein]:oxoacyl- and enoyl-reducing and thioester-hydrolysing) | H(+) + trans-Hex-2-enoyl-[acp] + NADPH <-> Hexanoyl-[acp] + NADP(+) | intracellular | 1.3.1.10, 2.3.1.85 | Tlie_1103 | -
MNXR1845_i: Hexanoyl-[acyl-carrier protein]:malonyl-CoA C-acyltransferase(decarboxylating, oxoacyl- and enoyl-reducing) | H(+) + NADH(2-) + trans-Hex-2-enoyl-[acp] <-> Hexanoyl-[acp] + NAD(+) | intracellular | 1.3.1.9, 2.3.1.86 | Tlie_1103 | -
MNXR36126_i: hexanoyl-[acyl-carrier protein]:malonyl-[acyl-carrier-protein] C-acyltransferase (decarboxylating) | CO(2) + 3-Oxooctanoyl-[acp] + holo-[acyl-carrier protein] <-> carboxyacetyl-[acyl-carrier protein] + Hexanoyl-[acp] | intracellular | 2.3.1.179, 2.3.1.180, 2.3.1.41, 2.3.1.85, 2.3.1.86 | Tlie_1099 | -
MNXR36127_i: Octanoyl-[acyl-carrier protein]:malonyl-[acyl-carrier-protein] C-acyltransferase (decarboxylating) | CO(2) + 3-Oxodecanoyl-[acp] + holo-[acyl-carrier protein] <-> carboxyacetyl-[acyl-carrier protein] + octanoyl-[acyl-carrier protein] | intracellular | 2.3.1.179, 2.3.1.180, 2.3.1.41, 2.3.1.85, 2.3.1.86 | Tlie_1099 | -
MNXR36125_i: butyryl-[acyl-carrier protein]:malonyl-[acyl-carrier-protein] C-acyltransferase (decarboxylating) | CO(2) + 3-Oxohexanoyl-[acp] + holo-[acyl-carrier protein] <-> carboxyacetyl-[acyl-carrier protein] + Butyryl-[acp] | intracellular | 2.3.1.179, 2.3.1.180, 2.3.1.41, 2.3.1.85, 2.3.1.86 | Tlie_1099 | -
MNXR1843_i: Butyryl-[acyl-carrier protein]:malonyl-CoA C-acyltransferase(decarboxylating, oxoacyl- and enoyl-reducing) | H(+) + NADH(2-) + But-2-enoyl-[acyl-carrier protein] <-> Butyryl-[acp] + NAD(+) | intracellular | 1.3.1.9, 2.3.1.86 | Tlie_1103 | -
MNXR1844_i: Butyryl-[acyl-carrier protein]:malonyl-CoA C-acyltransferase(decarboxylating, oxoacyl- and enoyl-reducing and thioester-hydrolysing) | H(+) + But-2-enoyl-[acyl-carrier protein] + NADPH <-> Butyryl-[acp] + NADP(+) | intracellular | 1.3.1.10 | Tlie_1103 | -
MNXR1847_i: Octanoyl-[acyl-carrier protein]:malonyl-CoA C-acyltransferase(decarboxylating, oxoacyl- and enoyl-reducing) | H(+) + NADH(2-) + trans-Oct-2-enoyl-[acp] <-> NAD(+) + octanoyl-[acyl-carrier protein] | intracellular | 1.3.1.9, 2.3.1.86 | Tlie_1103 | -
MNXR1839_i: R07765 | H(+) + NADH(2-) + (2E)-Octadecenoyl-[acp] <-> Octadecanoyl-[acyl-carrier protein] + NAD(+) | intracellular | 1.3.1.93 | Tlie_1103 | -
MNXR35619_i: Malonyl-CoA:[acyl-carrier-protein] S-malonyltransferase | CoA + carboxyacetyl-[acyl-carrier protein] <-> malonyl-CoA(5-) + holo-[acyl-carrier protein] | intracellular | 2.3.1.0, 2.3.1.39, 2.3.1.85, 2.3.1.86 | Tlie_1102 | -
MNXR2003_i: Palmitate:CoA ligase (AMP-forming) | diphosphate(3-) + AMP + palmitoyl-CoA <-> palmitate + CoA + ATP | intracellular | 6.2.1.12, 6.2.1.3 | Tlie_0824 | -

Genes: Tlie_1103, Tlie_0549, Tlie_1099, Tlie_1101, Tlie_1104, Tlie_1102, Tlie_0824